2702.473 (emmamglass/bacterialvaginosis_interactions): Cysteine and methionine metabolism
Organism: Gardnerella vaginalis
15 reactions and 17 genes.
The model file names no subsystems; reactions are grouped by the subsystem or pathway that their identifiers have in BiGG, VMH, KEGG or MetaCyc, so a group may be only a fragment of its pathway.
The model names genes by KEGG entries, such as gva:HMPREF0424_0663. These are probably homologs, not this organism's own genes.

- 3-Mercaptolactate + NAD <=> Mercaptopyruvate + NADH + H+ in the cytosol. 3-Mercaptolactate:NAD+ oxidoreductase (EC 1.1.1.27), encoded by gva:HMPREF0424_0663.
- L-Glutamate + Mercaptopyruvate <=> 2-Oxoglutarate + L-Cysteine in the cytosol. CGT (EC 2.6.1.1, 2.6.1.3), encoded by gva:HMPREF0424_1220.
- L-Cysteate + 2-Oxoglutarate <=> L-Glutamate + 3-Sulfopyruvate in the cytosol. L-Cysteate:2-oxoglutarate aminotransferase (EC 2.6.1.1), encoded by gva:HMPREF0424_1220.
- 3-Sulfinoalanine + 2-Oxoglutarate <=> 3-Sulfinopyruvate + L-Glutamate in the cytosol. 3-Sulfino-L-Alanine:2-Oxoglutarate Aminotransferase (EC 2.6.1.1), encoded by gva:HMPREF0424_1220.
- (2R)-3-Sulfolactate + NAD <=> 3-Sulfopyruvate + NADH + H+ in the cytosol. (R)-2-hydroxyacid:NAD+ oxidoreductase (EC 1.1.1.272, 1.1.1.337), encoded by gva:HMPREF0424_0584.
- Acetyl-CoA + L-Serine <=> CoA + O-Acetyl-L-serine in the cytosol. Serine Acetyltransferase (EC 2.3.1.30), encoded by mpl:Mpal_1220 or gvh:HMPREF9231_0552.
- H2S + O-Acetyl-L-serine => Acetate + L-Cysteine in the cytosol. Cysteine Synthase (EC 2.5.1.47, 2.5.1.65), encoded by pfla:Pflav_073950 or gvg:HMPREF0421_21031.
- 5-Methylthioadenosine + H2O <=> 5-Methylthio-D-ribose + Adenine in the cytosol. 5'-methylthioadenosine nucleosidase (EC 3.2.2.16, 3.2.2.9), encoded by gva:HMPREF0424_0220.
- H2O + S-Adenosyl-homocysteine <=> S-Ribosylhomocysteine + Adenine in the cytosol. S-Adenosyl-L-homocysteine homocysteinylribohydrolase (EC 3.2.2.9), encoded by gva:HMPREF0424_0220.
- S-Ribosylhomocysteine => N-(3-Oxododecanoyl)homoserine lactone + Homocysteine in the cytosol. S-(5-deoxy-D-ribos-5-yl)-L-homocysteine homocysteine-lyase[(4S)-4,5-dihydroxypentan-2,3-dione-forming] (EC 4.4.1.21), encoded by gva:HMPREF0424_1054.
- Homocysteine + 5-Methyltetrahydrofolate <=> L-Methionine + Tetrahydrofolate in the cytosol. 5-Methyltetrahydrofolate:L-homocysteine S-methyltransferase (EC 2.1.1.13), encoded by daa:AKL17_2636.
- H2O + ATP + L-Methionine => Phosphate + PPi + S-Adenosyl-L-methionine + H+ in the cytosol. Methionine Adenosyltransferase (EC 2.5.1.6), encoded by geq:CG018_04705 or gva:HMPREF0424_0913.
- DNA cytosine + S-Adenosyl-L-methionine <=> DNA 5-methylcytosine + S-Adenosyl-homocysteine + H+ in the cytosol. DNA (cytosine-5-)-methyltransferase (EC 2.1.1.37), encoded by dsw:QR90_05065 or blau:DQQ01_14690 or gle:CJD39_08640.
- Homocysteine + 5-Methyltetrahydropteroyltri-L-glutamate => L-Methionine + Tetrahydropteroyltri-L-glutamate in the cytosol. 5-Methyltetrahydropteroyltriglutamate---Homocysteine S-Methyltransferase (EC 2.1.1.14), encoded by gva:HMPREF0424_0934.
- L-Serine <=> Dehydroalanine + H2O in the cytosol. L-Serine hydro-lyase (deaminating) (EC 4.3.1.17), encoded by gva:HMPREF0424_0569.